One subsystem of Path2Models BMID000000142774, a genome-scale metabolic model of Flexibacter litoralis (strain ATCC 23117 / DSM 6794 / NBRC 15988 / NCIMB 1366 / Sio-4): 12 reactions and 7 genes.
The model assigns no subsystems; reactions are grouped by the KEGG pathway of their KEGG reaction, so a group may be only a fragment of its pathway. Arrows are two-way because the pipeline did not curate directions.

1. (S)-3-Hydroxybutanoyl-CoA:NAD+ oxidoreductase, EC 1.1.1.157, 1.1.1.211, 1.1.1.35
   H(+) + NADH(2-) + acetoacetyl-CoA(4-) <=> (S)-3-hydroxybutanoyl-CoA(4-) + NAD(+)  (intracellular)
   Genes: Fleli_3467 or Fleli_1400
   KEGG R01975

2. (S)-3-Hydroxybutanoyl-CoA hydro-lyase, EC 4.2.1.-, 4.2.1.116, 4.2.1.17, 4.2.1.55
   H2O + crotonoyl-CoA(4-) <=> (S)-3-hydroxybutanoyl-CoA(4-)  (intracellular)
   Genes: Fleli_3516
   KEGG R03026

3. (S)-hydroxyhexanoyl-CoA:NAD+ oxidoreductase, EC 1.1.1.211, 1.1.1.35
   H(+) + NADH(2-) + 3-oxohexanoyl-CoA <=> (S)-3-hydroxyhexanoyl-CoA + NAD(+)  (intracellular)
   Genes: Fleli_3467
   KEGG R04748

4. (S)-hydroxyoctanoyl-CoA:NAD+ oxidoreductase, EC 1.1.1.211, 1.1.1.35
   H(+) + NADH(2-) + 3-oxooctanoyl-CoA <=> (S)-3-hydroxyoctanoyl-CoA + NAD(+)  (intracellular)
   Genes: Fleli_3467
   KEGG R04745

5. (S)-hydroxydecanoyl-CoA:NAD+ oxidoreductase, EC 1.1.1.211, 1.1.1.35
   H(+) + NADH(2-) + 3-oxodecanoyl-CoA <=> (S)-3-hydroxydecanoyl-CoA + NAD(+)  (intracellular)
   Genes: Fleli_3467
   KEGG R04743

6. (S)-3-hydroxydodecanoyl-CoA:NAD+ oxidoreductase, EC 1.1.1.211, 1.1.1.35
   H(+) + NADH(2-) + 3-oxolauroyl-CoA <=> (S)-3-hydroxylauroyl-CoA + NAD(+)  (intracellular)
   Genes: Fleli_3467
   KEGG R04741

7. (S)-3-Hydroxytetradecanoyl-CoA:NAD+ oxidoreductase, EC 1.1.1.211, 1.1.1.35
   H(+) + NADH(2-) + 3-oxotetradecanoyl-CoA <=> (S)-3-hydroxytetradecanoyl-CoA + NAD(+)  (intracellular)
   Genes: Fleli_3467
   KEGG R04739

8. (S)-3-Hydroxyhexadecanoyl-CoA:NAD+ oxidoreductase, EC 1.1.1.211, 1.1.1.35
   H(+) + NADH(2-) + 3-oxopalmitoyl-CoA(4-) <=> NAD(+) + (S)-3-hydroxypalmitoyl-CoA  (intracellular)
   Genes: Fleli_3467
   KEGG R04737

9. butanoyl-CoA:acetyl-CoA C-butanoyltransferase, EC 2.3.1.155, 2.3.1.16, 2.3.1.9
   CoA + 3-oxohexanoyl-CoA <=> acetyl-CoA(4-) + butanoyl-CoA  (intracellular)
   Genes: Fleli_1909
   KEGG R01177

10. Acetyl-CoA:acetyl-CoA C-acetyltransferase, EC 2.3.1.16, 2.3.1.9
   CoA + acetoacetyl-CoA(4-) <=> 2 acetyl-CoA(4-)  (intracellular)
   Genes: Fleli_1909
   KEGG R00238

11. Glutaryl-CoA:(acceptor) 2,3-oxidoreductase (decarboxylating), EC 1.3.8.6, 1.3.99.7
   H(+) + CO(2) + crotonoyl-CoA(4-) + FADH2 <=> 2 H(+) + glutaryl-CoA(5-) + FAD  (intracellular)
   Genes: Fleli_1589
   KEGG R02487

12. Palmitate:CoA ligase (AMP-forming), EC 6.2.1.12, 6.2.1.3
   diphosphate(3-) + AMP + palmitoyl-CoA <=> palmitate + CoA + ATP  (intracellular)
   Genes: Fleli_0447 or Fleli_0919
   KEGG R01280

Genes: Fleli_3467, Fleli_1400, Fleli_1909, Fleli_1589, Fleli_0447, Fleli_0919, Fleli_3516

Subsystem: Fatty acid degradation